iECO26_1355 (pascalaldo/bigg_models_data): Transport, Outer Membrane Porin (part 2 of 2)
Organism: an organism or community that the file does not name
290 reactions and 9 genes.
The model file names no subsystems; reactions are grouped by the subsystem or pathway that their identifiers have in BiGG, VMH, KEGG or MetaCyc, so a group may be only a fragment of its pathway.

- Hydrogen peroxide [extracellular space] ⇌ Hydrogen peroxide [periplasm]. hydrogen peroxide transport via diffusion (external), encoded by ECO26_0297 or ECO26_1056 or ECO26_1980 or ECO26_3142.
- H2O [extracellular space] ⇌ H2O [periplasm]. H2O transport via diffusion (extracellular to periplasm), encoded by ECO26_1084 or ECO26_4715 or ECO26_3142 or ECO26_0297 or ECO26_1887 or ECO26_1980 or ECO26_1056 (can also be spontaneous).
- Hydrogen sulfide [extracellular space] ⇌ Hydrogen sulfide [periplasm]. h2s transport via diffusion (extracellular to periplasm), encoded by ECO26_0297 or ECO26_1056 or ECO26_1980 or ECO26_3142.
- H2 [extracellular space] ⇌ H2 [periplasm]. hydrogen transport via diffusion (extracellular to periplasm), encoded by ECO26_0297 or ECO26_1056 or ECO26_1980 or ECO26_3142.
- 3-hydroxycinnamic acid [extracellular space] ⇌ 3-hydroxycinnamic acid [periplasm]. 3-hydroxycinnamic acid transport via diffusion (extracellular to periplasm), encoded by ECO26_0297 or ECO26_1056 or ECO26_1980 or ECO26_3142.
- Hg2+ [extracellular space] ⇌ Hg2+ [periplasm]. mercury (Hg+2) transport via diffusion (extracellular to periplasm), encoded by ECO26_0297 or ECO26_1056 or ECO26_1980 or ECO26_3142.
- L-Histidine [extracellular space] ⇌ L-Histidine [periplasm]. L-histidine transport via diffusion (extracellular to periplasm), encoded by ECO26_0297 or ECO26_1056 or ECO26_1980 or ECO26_3142.
- L-Homoserine [extracellular space] ⇌ L-Homoserine [periplasm]. L-homoserine transport via diffusion (extracellular to periplasm), encoded by ECO26_0297 or ECO26_1056 or ECO26_1980 or ECO26_3142.
- 3-(3-hydroxy-phenyl)propionate [extracellular space] ⇌ 3-(3-hydroxy-phenyl)propionate [periplasm]. 3-(3-hydroxyphenyl)propionate transport via diffusion (extracellular to periplasm), encoded by ECO26_1056 or ECO26_1980 or ECO26_3142 or ECO26_0297.
- Hexanoate (n-C6:0) [extracellular space] ⇌ Hexanoate (n-C6:0) [periplasm]. Hexanoate transport via diffusion (extracellular to periplasm), encoded by ECO26_3142 or ECO26_0297 or ECO26_1056 or ECO26_1980.
- Hypoxanthine [extracellular space] ⇌ Hypoxanthine [periplasm]. Hypoxanthine transport via diffusion (extracellular to periplasm), encoded by ECO26_0297 or ECO26_1056 or ECO26_1980 or ECO26_3142.
- H+ [extracellular space] ⇌ H+ [periplasm]. proton transport via diffusion (extracellular to periplasm), encoded by ECO26_1056 or ECO26_1980 or ECO26_3142 or ECO26_0297.
- L-Idonate [extracellular space] ⇌ L-Idonate [periplasm]. L-idonate transport via diffusion (extracellular to periplasm), encoded by ECO26_0297 or ECO26_1056 or ECO26_1980 or ECO26_3142.
- L-Isoleucine [extracellular space] ⇌ L-Isoleucine [periplasm]. L-isoleucine transport via diffusion (extracellular to periplasm), encoded by ECO26_0297 or ECO26_1056 or ECO26_1980 or ECO26_3142.
- IMP [extracellular space] ⇌ IMP [periplasm]. IMP transport via diffusion (extracellular to periplasm), encoded by ECO26_0297 or ECO26_1056 or ECO26_1980 or ECO26_3142.
- Indole [extracellular space] ⇌ Indole [periplasm]. Indole transport via diffusion (extracellular to periplasm), encoded by ECO26_0297 or ECO26_1056 or ECO26_1980 or ECO26_3142.
- myo-Inositol [extracellular space] ⇌ myo-Inositol [periplasm]. inositol transport via diffusion (extracellular to periplasm), encoded by ECO26_0297 or ECO26_1056 or ECO26_1980 or ECO26_3142.
- Isethionic acid [extracellular space] ⇌ Isethionic acid [periplasm]. isethionate transport via diffusion (extracellular to periplasm), encoded by ECO26_0297 or ECO26_1056 or ECO26_1980 or ECO26_3142.
- potassium [extracellular space] ⇌ potassium [periplasm]. potassium transport via diffusion (extracellular to periplasm), encoded by ECO26_0297 or ECO26_1056 or ECO26_1980 or ECO26_3142.
- L-alanine-D-glutamate [extracellular space] ⇌ L-alanine-D-glutamate [periplasm]. L-alanyl-D-glutamate transport via diffusion (extracellular to periplasm), encoded by ECO26_3142 or ECO26_1980 or ECO26_0297 or ECO26_1056.
- L-alanine-L-glutamate [extracellular space] ⇌ L-alanine-L-glutamate [periplasm]. L-alanyl-L-glutamate transport via diffusion (extracellular to periplasm), encoded by ECO26_3142 or ECO26_1980 or ECO26_0297 or ECO26_1056.
- Lactose [extracellular space] ⇌ Lactose [periplasm]. Lactose transport via diffusion (extracellular to periplasm), encoded by ECO26_0297 or ECO26_1056 or ECO26_1980 or ECO26_3142.
- L-Leucine [extracellular space] ⇌ L-Leucine [periplasm]. L-leucine transport via diffusion (extracellular to periplasm), encoded by ECO26_0297 or ECO26_1056 or ECO26_1980 or ECO26_3142.
- Lipoate [extracellular space] ⇌ Lipoate [periplasm]. lipoate transport via diffusion (extracellular to periplasm), encoded by ECO26_1980 or ECO26_3142 or ECO26_1056 or ECO26_0297.
- L-Lysine [extracellular space] ⇌ L-Lysine [periplasm]. L-lysine transport via diffusion (extracellular to periplasm), encoded by ECO26_0297 or ECO26_1056 or ECO26_1980 or ECO26_3142.
- L-Lyxose [extracellular space] ⇌ L-Lyxose [periplasm]. L-Lyxose transport via diffusion (extracellular to periplasm), encoded by ECO26_0297 or ECO26_1056 or ECO26_1980 or ECO26_3142.
- D-Malate [extracellular space] ⇌ D-Malate [periplasm]. D-Malate transport via diffusion (extracellular to periplasm), encoded by ECO26_3142 or ECO26_1980 or ECO26_0297 or ECO26_1056.
- L-Malate [extracellular space] ⇌ L-Malate [periplasm]. Malate transport via diffusion (extracellular to periplasm), encoded by ECO26_0297 or ECO26_1056 or ECO26_1980 or ECO26_3142.
- D-Mannose 6-phosphate [extracellular space] ⇌ D-Mannose 6-phosphate [periplasm]. Mannose 6-phosphate transport via diffusion (extracellular to periplasm), encoded by ECO26_0297 or ECO26_1056 or ECO26_1980 or ECO26_3142.
- 2(alpha-D-Mannosyl)-D-glycerate [extracellular space] ⇌ 2(alpha-D-Mannosyl)-D-glycerate [periplasm]. 2-O-alpha-mannosyl-D-glycerate transport via diffusion (extracellular to periplasm), encoded by ECO26_0297 or ECO26_1056 or ECO26_1980 or ECO26_3142.
- D-Mannose [extracellular space] ⇌ D-Mannose [periplasm]. D-mannose transport via diffusion (extracellular to periplasm), encoded by ECO26_0297 or ECO26_1056 or ECO26_1980 or ECO26_3142.
- Melibiose [extracellular space] ⇌ Melibiose [periplasm]. melibiose transport via diffusion (extracellular to periplasm), encoded by ECO26_0297 or ECO26_1056 or ECO26_1980 or ECO26_3142.
- Methanol [extracellular space] ⇌ Methanol [periplasm]. Methanol transport via diffusion (extracellular to periplasm), encoded by ECO26_1980 or ECO26_1056 or ECO26_3142 or ECO26_0297.
- D-Methionine [extracellular space] ⇌ D-Methionine [periplasm]. D-methionine transport via diffusion (extracellular to periplasm), encoded by ECO26_0297 or ECO26_1056 or ECO26_1980 or ECO26_3142.
- L-Methionine Sulfoxide [extracellular space] ⇌ L-Methionine Sulfoxide [periplasm]. L-methionine S-oxide diffusion (extracellular), encoded by ECO26_0297 or ECO26_1056 or ECO26_1980 or ECO26_3142.
- L-methionine-R-sulfoxide [extracellular space] ⇌ L-methionine-R-sulfoxide [periplasm]. L-methionine R-oxide diffusion (extracellular), encoded by ECO26_0297 or ECO26_1056 or ECO26_1980 or ECO26_3142.
- L-Methionine [extracellular space] ⇌ L-Methionine [periplasm]. L-methionine transport via diffusion (extracellular to periplasm), encoded by ECO26_0297 or ECO26_1056 or ECO26_1980 or ECO26_3142.
- magnesium [extracellular space] ⇌ magnesium [periplasm]. magnesium (Mg+2) transport via diffusion (extracellular to periplasm), encoded by ECO26_0297 or ECO26_1056 or ECO26_1980 or ECO26_3142.
- minocycline [extracellular space] ⇌ minocycline [periplasm]. Minocycline transport via diffusion (extracellular to periplasm), encoded by ECO26_1980 or ECO26_3142 or ECO26_1056 or ECO26_0297.
- S-Methyl-L-methionine [extracellular space] ⇌ S-Methyl-L-methionine [periplasm]. S-methyl-L-methionine transport via diffusion (extracellular to periplasm), encoded by ECO26_0297 or ECO26_1056 or ECO26_1980 or ECO26_3142.
- D-Mannitol [extracellular space] ⇌ D-Mannitol [periplasm]. mannitol transport via diffusion (extracellular to periplasm), encoded by ECO26_0297 or ECO26_1056 or ECO26_1980 or ECO26_3142.
- Mn2+ [extracellular space] ⇌ Mn2+ [periplasm]. Manganese (Mn+2) transport via diffusion (extracellular to periplasm), encoded by ECO26_0297 or ECO26_1056 or ECO26_1980 or ECO26_3142.
- Molybdate [extracellular space] ⇌ Molybdate [periplasm]. molybdate transport via diffusion (extracellular to periplasm), encoded by ECO26_0297 or ECO26_1056 or ECO26_1980 or ECO26_3142.
- methanesulfonate [extracellular space] ⇌ methanesulfonate [periplasm]. methanesulfonate transport via diffusion (extracellular to periplasm), encoded by ECO26_0297 or ECO26_1056 or ECO26_1980 or ECO26_3142.
- Nitrous oxide [extracellular space] ⇌ Nitrous oxide [periplasm]. nitrious oxide transport via diffusion (extracellular to periplasm), encoded by ECO26_0297 or ECO26_1056 or ECO26_1980 or ECO26_3142.
- Nicotinate [extracellular space] ⇌ Nicotinate [periplasm]. Nicotinic acid transport via diffusion (extracellular to periplasm), encoded by ECO26_0297 or ECO26_1056 or ECO26_1980 or ECO26_3142.
- Sodium [extracellular space] ⇌ Sodium [periplasm]. sodium transport via diffusion (extracellular to periplasm), encoded by ECO26_0297 or ECO26_1056 or ECO26_1980 or ECO26_3142.
- Ammonium [extracellular space] ⇌ Ammonium [periplasm]. ammonia transport via diffusion (extracellular to periplasm), encoded by ECO26_0297 or ECO26_1056 or ECO26_1980 or ECO26_3142.
- nickel [extracellular space] ⇌ nickel [periplasm]. nickel transport via diffusion (extracellular to periplasm), encoded by ECO26_0297 or ECO26_1056 or ECO26_1980 or ECO26_3142.
- NMN [extracellular space] ⇌ NMN [periplasm]. NMN transport via diffusion (extracellular to periplasm), encoded by ECO26_0297 or ECO26_1056 or ECO26_1980 or ECO26_3142.
- Nitrite [extracellular space] ⇌ Nitrite [periplasm]. nitrite transport via diffusion (extracellular to periplasm), encoded by ECO26_0297 or ECO26_1056 or ECO26_1980 or ECO26_3142.
- Nitrate [extracellular space] ⇌ Nitrate [periplasm]. nitrate transport via diffusion (extracellular to periplasm), encoded by ECO26_1980 or ECO26_0297 or ECO26_1056 or ECO26_3142.
- Nitric oxide [extracellular space] ⇌ Nitric oxide [periplasm]. nitric oxide transport via diffusion (extracellular to periplasm), encoded by ECO26_0297 or ECO26_1056 or ECO26_1980 or ECO26_3142.
- Superoxide anion [extracellular space] ⇌ Superoxide anion [periplasm]. superoxide anion transport via diffusion (extracellular to periplasm), encoded by ECO26_1980 or ECO26_3142 or ECO26_0297 or ECO26_1056.
- O2 [extracellular space] ⇌ O2 [periplasm]. oxygen transport via diffusion (extracellular to periplasm), encoded by ECO26_0297 or ECO26_1056 or ECO26_1980 or ECO26_3142.
- octanoate (n-C8:0) [extracellular space] ⇌ octanoate (n-C8:0) [periplasm]. Octanoate transport via diffusion (extracellular to periplasm), encoded by ECO26_0297 or ECO26_1056 or ECO26_1980 or ECO26_3142.
- Ornithine [extracellular space] ⇌ Ornithine [periplasm]. ornithine transport via diffusion (extracellular to periplasm), encoded by ECO26_0297 or ECO26_1056 or ECO26_1980 or ECO26_3142.
- Orotate [extracellular space] ⇌ Orotate [periplasm]. Orotate transport via diffusion (extracellular to periplasm), encoded by ECO26_3142 or ECO26_1980 or ECO26_1056 or ECO26_0297.
- Phenylacetaldehyde [extracellular space] ⇌ Phenylacetaldehyde [periplasm]. phenethylacetaldehyde transport via diffusion (extracellular to periplasm), encoded by ECO26_0297 or ECO26_1056 or ECO26_1980 or ECO26_3142.
- Phenethylamine [extracellular space] ⇌ Phenethylamine [periplasm]. phenethylamine transport via diffusion (extracellular to periplasm), encoded by ECO26_0297 or ECO26_1056 or ECO26_1980 or ECO26_3142.
- L-Phenylalanine [extracellular space] ⇌ L-Phenylalanine [periplasm]. L-phenylalanine transport via diffusion (extracellular to periplasm), encoded by ECO26_0297 or ECO26_1056 or ECO26_1980 or ECO26_3142.
- Phosphate [extracellular space] ⇌ Phosphate [periplasm]. phosphate transport via diffusion (extracellular to periplasm), encoded by ECO26_0297 or ECO26_1056 or ECO26_1980 or ECO26_3142.
- (R)-Pantothenate [extracellular space] ⇌ (R)-Pantothenate [periplasm]. Pantothenate transport via diffusion (extracellular to periplasm), encoded by ECO26_0297 or ECO26_1056 or ECO26_1980 or ECO26_3142.
- Propanal [extracellular space] ⇌ Propanal [periplasm]. propanal transport via diffusion (extracellular to periplasm), encoded by ECO26_0297 or ECO26_1056 or ECO26_1980 or ECO26_3142.
- Propionate (n-C3:0) [extracellular space] ⇌ Propionate (n-C3:0) [periplasm]. propionate transport via diffusion, encoded by ECO26_1980 or ECO26_1056 or ECO26_3142 or ECO26_0297.
- Phenylpropanoate [extracellular space] ⇌ Phenylpropanoate [periplasm]. 3-phenylpropionate transport via diffusion (extracellular to periplasm), encoded by ECO26_0297 or ECO26_1056 or ECO26_1980 or ECO26_3142.
- Phosphonate [extracellular space] ⇌ Phosphonate [periplasm]. Phosphonate transport via diffusion (extracellular to periplasm), encoded by ECO26_0297 or ECO26_1056 or ECO26_1980 or ECO26_3142.
- L-Prolinylglycine [extracellular space] ⇌ L-Prolinylglycine [periplasm]. L-Prolinylglycine transport via diffusion (extracellular to periplasm), encoded by ECO26_0297 or ECO26_1056 or ECO26_1980 or ECO26_3142.
- L-Proline [extracellular space] ⇌ L-Proline [periplasm]. L-proline transport via diffusion (extracellular to periplasm), encoded by ECO26_1980 or ECO26_3142 or ECO26_0297 or ECO26_1056.
- psicoselysine [extracellular space] ⇌ psicoselysine [periplasm]. psicoselysine transporter via diffusion (extracellular), encoded by ECO26_3142 or ECO26_1980 or ECO26_0297 or ECO26_1056.
- O-Phospho-L-serine [extracellular space] ⇌ O-Phospho-L-serine [periplasm]. phospho-L-serine transport via diffusion (extracellular to periplasm), encoded by ECO26_0297 or ECO26_1056 or ECO26_1980 or ECO26_3142.
- Putrescine [extracellular space] ⇌ Putrescine [periplasm]. putrescine transport via diffusion (extracellular to periplasm), encoded by ECO26_0297 or ECO26_1056 or ECO26_1980 or ECO26_3142.
- Pyridoxamine [extracellular space] ⇌ Pyridoxamine [periplasm]. pyridoxamine transport via diffusion (extracellular), encoded by ECO26_3142 or ECO26_1056 or ECO26_1980 or ECO26_0297.
- Pyridoxine [extracellular space] ⇌ Pyridoxine [periplasm]. pyridoxine transport via diffusion (extracellular), encoded by ECO26_3142 or ECO26_1056 or ECO26_1980 or ECO26_0297.
- Pyridoxal [extracellular space] ⇌ Pyridoxal [periplasm]. pyridoxal transport via diffusion (extracellular), encoded by ECO26_3142 or ECO26_1056 or ECO26_1980 or ECO26_0297.
- Pyruvate [extracellular space] ⇌ Pyruvate [periplasm]. pyruvate transport via diffusion (extracellular to periplasm), encoded by ECO26_0297 or ECO26_1056 or ECO26_1980 or ECO26_3142.
- Quinate [extracellular space] ⇌ Quinate [periplasm]. Quinate transport via diffusion (extracellular to periplasm), encoded by ECO26_3142 or ECO26_1980 or ECO26_0297 or ECO26_1056.
- alpha-D-Ribose 5-phosphate [extracellular space] ⇌ alpha-D-Ribose 5-phosphate [periplasm]. Ribose 5-phosphate transport via diffusion (extracellular to periplasm), encoded by ECO26_0297 or ECO26_1056 or ECO26_1980 or ECO26_3142.
- D-Ribose [extracellular space] ⇌ D-Ribose [periplasm]. ribose transport via diffusion (extracellular to periplasm), encoded by ECO26_0297 or ECO26_1056 or ECO26_1980 or ECO26_3142.
- L-Rhamnose [extracellular space] ⇌ L-Rhamnose [periplasm]. L-rhamnose transport via diffusion (extracellular to periplasm), encoded by ECO26_3142 or ECO26_0297 or ECO26_1056 or ECO26_1980.
- D-Sorbitol [extracellular space] ⇌ D-Sorbitol [periplasm]. D-sorbitol transport via diffusion (extracellular to periplasm), encoded by ECO26_0297 or ECO26_1056 or ECO26_1980 or ECO26_3142.
- Selenate [extracellular space] ⇌ Selenate [periplasm]. selenate transport via diffusion (extracellular to periplasm), encoded by ECO26_1980 or ECO26_1056 or ECO26_3142 or ECO26_0297.
- L-Serine [extracellular space] ⇌ L-Serine [periplasm]. L-serine transport via diffusion (extracellular to periplasm), encoded by ECO26_0297 or ECO26_1056 or ECO26_1980 or ECO26_3142.
- Shikimate [extracellular space] ⇌ Shikimate [periplasm]. shikimate transport via diffusion (extracellular to periplasm), encoded by ECO26_0297 or ECO26_1056 or ECO26_1980 or ECO26_3142.
- selenite [extracellular space] ⇌ selenite [periplasm]. selenite transport via diffusion (extracellular to periplasm), encoded by ECO26_1980 or ECO26_1056 or ECO26_3142 or ECO26_0297.
- sulfur dioxide [extracellular space] ⇌ sulfur dioxide [periplasm]. SO2 transport via diffusion (extracellular to periplasm), encoded by ECO26_0297 or ECO26_1056 or ECO26_1980 or ECO26_3142.
- Sulfite [extracellular space] ⇌ Sulfite [periplasm]. sulfite transport via diffusion (extracellular to periplasm), encoded by ECO26_0297 or ECO26_1056 or ECO26_1980 or ECO26_3142.
- Sulfate [extracellular space] ⇌ Sulfate [periplasm]. sulfate transport via diffusion (extracellular to periplasm), encoded by ECO26_0297 or ECO26_1056 or ECO26_1980 or ECO26_3142.
- Spermidine [extracellular space] ⇌ Spermidine [periplasm]. spermidine transport via diffusion (extracellular to periplasm), encoded by ECO26_0297 or ECO26_1056 or ECO26_1980 or ECO26_3142.
- Succinate [extracellular space] ⇌ Succinate [periplasm]. succinate transport via diffusion (extracellular to periplasm), encoded by ECO26_0297 or ECO26_1056 or ECO26_1980 or ECO26_3142.
- Sucrose [extracellular space] ⇌ Sucrose [periplasm]. sucrose transport transport via diffusion (extracellular to periplasm), encoded by ECO26_0297 or ECO26_1056 or ECO26_1980 or ECO26_3142.
- Sucrose [periplasm] → Sucrose [cytosol]. sucrose transport via permease, encoded by ECO26_3421.
- sulfoacetate [extracellular space] ⇌ sulfoacetate [periplasm]. sulfoaceate transport via diffusion (extracellular to periplasm), encoded by ECO26_1980 or ECO26_3142 or ECO26_0297 or ECO26_1056.
- D-tartrate [extracellular space] ⇌ D-tartrate [periplasm]. D-tartrate transport via diffusion (extracellular to periplasm), encoded by ECO26_1980 or ECO26_3142 or ECO26_0297 or ECO26_1056.
- L-tartrate [extracellular space] ⇌ L-tartrate [periplasm]. Tartrate transport via diffusion (extracellular to periplasm), encoded by ECO26_0297 or ECO26_1056 or ECO26_1980 or ECO26_3142.
- Taurine [extracellular space] ⇌ Taurine [periplasm]. taurine transport via diffusion (extracellular to periplasm), encoded by ECO26_0297 or ECO26_1056 or ECO26_1980 or ECO26_3142.
- Thiocyanate [extracellular space] ⇌ Thiocyanate [periplasm]. Thiocyanate transport via diffusion (extracellular to periplasm), encoded by ECO26_0297 or ECO26_1056 or ECO26_1980 or ECO26_3142.
- Thymidine [extracellular space] ⇌ Thymidine [periplasm]. thymidine transport via diffusion (extracellular to periplasm), encoded by ECO26_0297 or ECO26_1056 or ECO26_1980 or ECO26_3142.
- Thiamin [extracellular space] ⇌ Thiamin [periplasm]. Thiamine transport via diffusion (extracellular to periplasm), encoded by ECO26_0297 or ECO26_1056 or ECO26_1980 or ECO26_3142.
- L-Threonine O-3-phosphate [extracellular space] ⇌ L-Threonine O-3-phosphate [periplasm]. phospho-L-threonine transport via diffusion (extracellular to periplasm), encoded by ECO26_0297 or ECO26_1056 or ECO26_1980 or ECO26_3142.
- L-Threonine [extracellular space] ⇌ L-Threonine [periplasm]. L-threonine transport via diffusion (extracellular to periplasm), encoded by ECO26_0297 or ECO26_1056 or ECO26_1980 or ECO26_3142.
- Thymine [extracellular space] ⇌ Thymine [periplasm]. thymine transport via diffusion (extracellular to periplasm), encoded by ECO26_1056 or ECO26_1980 or ECO26_3142 or ECO26_0297.
- Trimethylamine N-oxide [extracellular space] ⇌ Trimethylamine N-oxide [periplasm]. Trimethylamine N-oxide transport via diffusion (extracellular to periplasm), encoded by ECO26_0297 or ECO26_1056 or ECO26_1980 or ECO26_3142.
- trimethylamine [extracellular space] ⇌ trimethylamine [periplasm]. Trimethylamine transport via diffusion (extracellular to periplasm), encoded by ECO26_0297 or ECO26_1056 or ECO26_1980 or ECO26_3142.
- Trehalose [extracellular space] ⇌ Trehalose [periplasm]. trehalose transport via diffusion (extracellular to periplasm), encoded by ECO26_0297 or ECO26_1056 or ECO26_1980 or ECO26_3142.
- L-Tryptophan [extracellular space] ⇌ L-Tryptophan [periplasm]. L-tryptophan transport via diffusion (extracellular to periplasm), encoded by ECO26_0297 or ECO26_1056 or ECO26_1980 or ECO26_3142.
- Thiosulfate [extracellular space] ⇌ Thiosulfate [periplasm]. thiosulfate transport via diffusion (extracellular to periplasm), encoded by ECO26_0297 or ECO26_1056 or ECO26_1980 or ECO26_3142.
- tetracycline [extracellular space] ⇌ tetracycline [periplasm]. Tetracycline transport via diffusion (extracellular to periplasm), encoded by ECO26_1980 or ECO26_3142 or ECO26_1056 or ECO26_0297.
- tungstate [extracellular space] ⇌ tungstate [periplasm]. tungstate transport via diffusion (extracellular to periplasm), encoded by ECO26_3142 or ECO26_1980 or ECO26_0297 or ECO26_1056.
- Tyramine [extracellular space] ⇌ Tyramine [periplasm]. tyramine transport via diffusion (extracellular to periplasm), encoded by ECO26_0297 or ECO26_1056 or ECO26_1980 or ECO26_3142.
- Phosphotyrosine [extracellular space] ⇌ Phosphotyrosine [periplasm]. phopho-L-tyrosine transport via diffusion (extracellular to periplasm), encoded by ECO26_3142 or ECO26_0297 or ECO26_1056 or ECO26_1980.
- L-Tyrosine [extracellular space] ⇌ L-Tyrosine [periplasm]. L-tyrosine transport via diffusion (extracellular to periplasm), encoded by ECO26_0297 or ECO26_1056 or ECO26_1980 or ECO26_3142.
- UDP-N-acetyl-D-glucosamine [extracellular space] ⇌ UDP-N-acetyl-D-glucosamine [periplasm]. UDP-N-acetyl-D-glucosamine transport via diffusion (extracellular to periplasm), encoded by ECO26_0297 or ECO26_1056 or ECO26_1980 or ECO26_3142.
- UDP-N-acetyl-D-galactosamine [extracellular space] ⇌ UDP-N-acetyl-D-galactosamine [periplasm]. UDP-N-acetyl-D-galactosamine transport via diffusion (extracellular to periplasm), encoded by ECO26_0297 or ECO26_1056 or ECO26_1980 or ECO26_3142.
- UDPgalactose [extracellular space] ⇌ UDPgalactose [periplasm]. UDPgalactose transport via diffusion (extracellular to periplasm), encoded by ECO26_0297 or ECO26_1056 or ECO26_1980 or ECO26_3142.
- UDP-D-glucuronate [extracellular space] ⇌ UDP-D-glucuronate [periplasm]. UDP-D-glucuronate transport via diffusion (extracellular to periplasm), encoded by ECO26_0297 or ECO26_1056 or ECO26_1980 or ECO26_3142.
- UDPglucose [extracellular space] ⇌ UDPglucose [periplasm]. UDPglucose transport via diffusion (extracellular to periplasm), encoded by ECO26_0297 or ECO26_1056 or ECO26_1980 or ECO26_3142.
- UMP [extracellular space] ⇌ UMP [periplasm]. UMP transport via diffusion (extracellular to periplasm), encoded by ECO26_1056 or ECO26_1980 or ECO26_3142 or ECO26_0297.
- Uracil [extracellular space] ⇌ Uracil [periplasm]. uracil transport via diffusion (extracellular to periplasm), encoded by ECO26_0297 or ECO26_1056 or ECO26_1980 or ECO26_3142.
- Urea [extracellular space] ⇌ Urea [periplasm]. Urea transport via diffusion (extracellular to periplasm), encoded by ECO26_0297 or ECO26_1056 or ECO26_1980 or ECO26_3142.
- L-Valine [extracellular space] ⇌ L-Valine [periplasm]. L-valine transport via diffusion (extracellular to periplasm), encoded by ECO26_0297 or ECO26_1056 or ECO26_1980 or ECO26_3142.
- Xanthine [extracellular space] ⇌ Xanthine [periplasm]. xanthine transport via diffusion (extracellular to periplasm), encoded by ECO26_0297 or ECO26_1056 or ECO26_1980 or ECO26_3142.
- Xanthosine 5'-phosphate [extracellular space] ⇌ Xanthosine 5'-phosphate [periplasm]. XMP transport via diffusion (extracellular to periplasm), encoded by ECO26_0297 or ECO26_1056 or ECO26_1980 or ECO26_3142.
- Xanthosine [extracellular space] ⇌ Xanthosine [periplasm]. xanthosine transport via diffusion (extracellular to periplasm), encoded by ECO26_0297 or ECO26_1056 or ECO26_1980 or ECO26_3142.
- L-Xylulose [extracellular space] ⇌ L-Xylulose [periplasm]. L-xylulose transport via diffusion (extracellular to periplasm), encoded by ECO26_0297 or ECO26_1056 or ECO26_1980 or ECO26_3142.
- D-Xylose [extracellular space] ⇌ D-Xylose [periplasm]. D-xylose transport via diffusion (extracellular to periplasm), encoded by ECO26_0297 or ECO26_1056 or ECO26_1980 or ECO26_3142.
- Zinc [extracellular space] ⇌ Zinc [periplasm]. zinc (Zn+2) transport via diffusion (extracellular to periplasm), encoded by ECO26_0297 or ECO26_1056 or ECO26_1980 or ECO26_3142.
- 3-Phospho-D-glycerate [extracellular space] ⇌ 3-Phospho-D-glycerate [periplasm]. 3 Phospho D glycerate transport via diffusion extracellular to periplasm, encoded by ECO26_0297 or ECO26_1980 or ECO26_3142.
- Isocitrate [extracellular space] ⇌ Isocitrate [periplasm]. citrate transport via diffusion extracellular to periplasm, encoded by ECO26_0297 or ECO26_1980 or ECO26_3142.
- L-Cystine [extracellular space] ⇌ L-Cystine [periplasm]. L cystine transport via diffusion extracellular to periplasm, encoded by ECO26_0297 or ECO26_1980 or ECO26_3142.
- D-Tagatose [extracellular space] ⇌ D-Tagatose [periplasm]. D Tagatose transport via diffusion extracellular to periplasm, encoded by ECO26_0297 or ECO26_1980 or ECO26_3142.
- Oxaloacetate [extracellular space] ⇌ Oxaloacetate [periplasm]. Oxaloacetate transport via diffusion extracellular to periplasm (EC 5.3.2.2), encoded by ECO26_1980 or ECO26_0297 or ECO26_3142.
- Tetrathionate [extracellular space] ⇌ Tetrathionate [periplasm]. Tetrathionate transport via diffusion extracellular to periplasm, encoded by ECO26_0297 or ECO26_1980 or ECO26_3142.
- Salmochelin-SX [extracellular space] ⇌ Salmochelin-SX [periplasm]. Salmochelin SX via diffusion extracellular to periplasm, encoded by ECO26_0297 or ECO26_1980 or ECO26_3142.
- cis-Aconitate [extracellular space] ⇌ cis-Aconitate [periplasm]. cisaconitat transport via diffusion extracellular to periplasm, encoded by ECO26_0297 or ECO26_1980 or ECO26_3142.
- Aminoimidazole-riboside [extracellular space] ⇌ Aminoimidazole-riboside [periplasm]. Aminoimidazole riboside transport via diffusion extracellular to periplasm, encoded by ECO26_0297 or ECO26_1980 or ECO26_3142.
- 2-Deoxy-D-ribose [extracellular space] ⇌ 2-Deoxy-D-ribose [periplasm]. deoxyribose transport via diffusion extracellular to periplasm, encoded by ECO26_0297 or ECO26_1980 or ECO26_3142.
- 2-Aminoethylphosphonate [extracellular space] ⇌ 2-Aminoethylphosphonate [periplasm]. AEP transport via diffusion extracellular to periplasm, encoded by ECO26_0297 or ECO26_1980 or ECO26_3142.
- D-Glycerate-2-phosphate [extracellular space] ⇌ D-Glycerate-2-phosphate [periplasm]. D Glycerate 2 phosphate transport via diffusion extracellular to periplasm, encoded by ECO26_0297 or ECO26_1980 or ECO26_3142.
- Formamide [extracellular space] ⇌ Formamide [periplasm]. Formamide transport via diffusion extracellular to periplasm, encoded by ECO26_0297 or ECO26_1980 or ECO26_3142.
- cellobiose [extracellular space] ⇌ Cellobiose [periplasm]. cellobiose transport transport via diffusion extracellular to periplasm, encoded by ECO26_0297 or ECO26_1056 or ECO26_1980 or ECO26_3142.
- Cellobiose [periplasm] → Cellobiose [cytosol]. cellobiose transport via permease, encoded by ECO26_2136.
- Raffinose [extracellular space] ⇌ Raffinose [periplasm]. raffinose transport transport via diffusion extracellular to periplasm, encoded by ECO26_0297 or ECO26_1056 or ECO26_1980 or ECO26_3142.
- 3 Hydroxyphenylacetic acid [extracellular space] ⇌ 3 Hydroxyphenylacetic acid [periplasm]. 3 hydroxyphenylacetic acid transport via diffusion extracellular to periplasm, encoded by ECO26_0297 or ECO26_1056 or ECO26_1980 or ECO26_3142.
- D Galactosamine [extracellular space] ⇌ D Galactosamine [periplasm]. D Galactosamine transport transport via diffusion extracellular to periplasm, encoded by ECO26_0297 or ECO26_1056 or ECO26_1980 or ECO26_3142.
- Salicin [extracellular space] ⇌ Salicin [periplasm]. Salicin transport transport via diffusion extracellular to periplasm, encoded by ECO26_0297 or ECO26_1056 or ECO26_1980 or ECO26_3142.
- Salicin [periplasm] → Salicin [cytosol]. Salicin transport via permease, encoded by ECO26_2136.
- D-Arabinose [extracellular space] ⇌ D-Arabinose [periplasm]. D-arabinose transport via diffusion (extracellular to periplasm), encoded by ECO26_0297 or ECO26_1056 or ECO26_1980 or ECO26_3142.